Triacylglycerol Degradation TG(18:1(9Z)/18:3(6Z,9Z,12Z)/18:1(11Z)) (SMP0012819, PW013682)

Organism: Arabidopsis thaliana
Category: Metabolite Pathway / Metabolic

Description:
In higher plants, the primary seed storage reserve is triacylglycerol rather than carbohydrates. Thus, triacylglycerol degradation is an important pathway from which plants obtain energy for growth. First, triacylglycerol lipase, an enzyme localized to the oil body (storage vacuole) membrane, catalyzes the conversion of a triglyceride into a 1,2-diglyceride. Second, the predicted enzyme diglyceride lipase (coloured orange in the image) is theorized to catalyze the conversion of a 1,2-diglyceride iinto a 2-acylglycerol. Third, a 2-acylglycerol is spontaneously converted into a 1-monoglyceride. Fourth, acylhydrolase catalyzes the conversion of a 1-monoglyceride into glycerol. Fifth, glycerol kinase catalyzes the conversion of glycerol into glycerol 3-phosphate. Sixth, glycerol-3-phosphate dehydrogenase (coloured dark green in the image), localized to the mitochondrial inner membrane, catalyzes the conversion of glycerol 3-phosphate into glycerone phosphate.

Reactions and transport:
1. Water + TG(18:1(9Z)/18:3(6Z,9Z,12Z)/18:1(11Z)) => Hydrogen Ion + cis-Vaccenic acid + DG(18:1(9Z)/18:3(6Z,9Z,12Z)/0:0); catalyst: triacylglycerol lipase (SDP1); EC 3.1.1.3
2. Water + DG(18:1(9Z)/18:3(6Z,9Z,12Z)/0:0) => MG(0:0/18:3(6Z,9Z,12Z)/0:0) + Oleic acid + Hydrogen Ion; catalyst: diglyceride lipase (?); EC 3.1.1.34/3.1.1.79
3. MG(0:0/18:3(6Z,9Z,12Z)/0:0) => MG(18:3(6Z,9Z,12Z)/0:0/0:0); spontaneous
4. Water + MG(18:3(6Z,9Z,12Z)/0:0/0:0) => Glycerol + Gamma-Linolenic acid + Hydrogen Ion; catalyst: acylhydrolase (DSEL); EC 3.1.1.23
5. Glycerol + Adenosine triphosphate <=> Adenosine diphosphate + Hydrogen Ion + Glycerol 3-phosphate; catalyst: glycerol kinase (NHO1); EC 2.7.1.30
6. Transport: Glycerol 3-phosphate [Cytosol] => Glycerol 3-phosphate [Mitochondrial Inner Membrane]; transporter: glycerol 3-phosphate transporter (?)
7. Glycerol 3-phosphate + an electron-transfer quinone => Glycerone phosphate + electron-transfer quinol; catalyst: glycerol-3-phosphate dehydrogenase (SDP6); EC 1.1.5.3

Linked pathways:
diacylglycerol and triacylglycerol biosynthesis via TG(18:1(9Z)/18:3(6Z,9Z,12Z)/18:1(11Z))

Proteins:
glycerol kinase (NHO1, Q9M8L4); acylhydrolase (DSEL, O49523); glycerol 3-phosphate transporter (?, Z0Z000); glycerol-3-phosphate dehydrogenase (SDP6, Q9SS48); diglyceride lipase (?, Z0Z000); triacylglycerol lipase (SDP1, Q9LZA6)

Metabolites:
Adenosine diphosphate; Adenosine triphosphate; DG(18:1(9Z)/18:3(6Z,9Z,12Z)/0:0); Gamma-Linolenic acid; Glycerol; Glycerol 3-phosphate; Glycerone phosphate; Hydrogen Ion; MG(0:0/18:3(6Z,9Z,12Z)/0:0); MG(18:3(6Z,9Z,12Z)/0:0/0:0); Oleic acid; TG(18:1(9Z)/18:3(6Z,9Z,12Z)/18:1(11Z)); Water; an electron-transfer quinone; cis-Vaccenic acid; electron-transfer quinol

References:
PMID 22303259, PMID 21477884, PMID 14756771, PMID 12586344, PMID 11130712, PMID 27862469, PMID 11130713